Pathway: Sulfur cycle - Pseudomonas chlororaphis subsp. aurantiaca
KEGG pathway pcp01320
Organism: Pseudomonas chlororaphis subsp. aurantiaca (Prokaryotes > Bacteria > other Gammaproteobacteria > Pseudomonas)
Genes are placed on KEGG's reference pathway by orthology. The organism may not use every step.
Class: Pathway map

Assimilatory sulfate reduction, sulfate => H2S (module M00176, complete in this genome)
Step 1: Sulfate => Adenylyl sulfate. ATP + Sulfate <=> Diphosphate + Adenylyl sulfate (R00529, EC 2.7.7.4). Catalysed by bifunctional enzyme CysN/CysC: JM49_25610; sulfate adenylyltransferase subunit 2: JM49_25615.
Step 2: Adenylyl sulfate => 3'-Phosphoadenylyl sulfate. ATP + Adenylyl sulfate <=> ADP + 3'-Phosphoadenylyl sulfate (R00509, EC 2.7.1.25). Catalysed by adenylylsulfate kinase: JM49_27735, JM49_29725; bifunctional enzyme CysN/CysC: JM49_25610.
Step 3: 3'-Phosphoadenylyl sulfate => Sulfite. Thioredoxin + 3'-Phosphoadenylyl sulfate <=> Thioredoxin disulfide + Sulfite + Adenosine 3',5'-bisphosphate (R02021, EC 1.8.4.8). Catalysed by phosphoadenosine phosphosulfate reductase: JM49_20950.
Step 4: Sulfite => Hydrogen sulfide. Hydrogen sulfide + 3 NADP+ + 3 H2O <=> Sulfite + 3 NADPH + 3 H+ (R00858, EC 1.8.1.2). Catalysed by sulfite reductase (NADPH) flavoprotein alpha-component: JM49_19160, JM49_26000; sulfite reductase (NADPH) hemoprotein beta-component: JM49_12295, JM49_16470.

Further reactions
- Hydrogen sulfide => L-Cysteine. O-Acetyl-L-serine + Hydrogen sulfide <=> L-Cysteine + Acetate (R00897, EC 2.5.1.47). Catalysed by cysteine synthase: JM49_22815.

Modules complete in this genome
- Cysteine biosynthesis, serine => cysteine (M00021)
- Assimilatory sulfate reduction, sulfate => H2S (M00176)
